beta-D-glucuronide and D-glucuronate degradation in an organism or community that the file does not name
Subsystem of SRR22360842_bin.8 (ParkinsonLab/Chicken_microbiome), a genome-scale metabolic model of an organism or community that the file does not name. It holds 4 reactions and 1 gene.

- H2O + Luteolin 7-O-[beta-D-glucuronosyl-(1->2)-beta-D-glucuronide]-4'-O-beta-D- glucuronide -> Glucuronate + Luteolin 7-O-beta-D-diglucuronide in the cytosol. beta-D-glucuronoside glucuronosohydrolase (EC 3.2.1.31), encoded by k141_95826_537_2507.
- H2O + SN-38G -> Glucuronate + SN-38 in the cytosol. SN38 glucuronide glucuronosohydrolase (EC 3.2.1.31), encoded by k141_95826_537_2507.
- H2O + Luteolin 7-O-[beta-D-glucuronosyl-(1->2)-beta-D-glucuronide]-4'-O-beta-D- glucuronide -> Luteolin 7-O-beta-D-diglucuronide + beta-D-Glucuronic acid in the cytosol. beta-D-glucuronoside glucuronosohydrolase (EC 3.2.1.31), encoded by k141_95826_537_2507.
- H2O + SN-38G -> SN-38 + beta-D-Glucuronic acid in the cytosol. SN38 glucuronide glucuronosohydrolase (EC 3.2.1.31), encoded by k141_95826_537_2507.